One subsystem of Model Exported from COBRA Toolbox (emilpaulitz/PCM), a genome-scale metabolic model of Arabidopsis thaliana: 18 reactions and 30 genes.

1. (S)-Malate:NADP+ oxidoreductase(oxaloacetate-decarboxylating), EC 1.1.1.40
   NADP+ + Malate → NADPH + CO2, carbon dioxide + Pyruvate  (chloroplast)
   Genes: Lj1g3v2093260.1 or Lj3g3v2318030.1
   Rhea 18253, 18254; KEGG R00216; MetaNetX MNXR101443

2. ATP:pyruvate,phosphate phosphotransferase, EC 2.7.9.1
   Adenosine 5-triphosphate + Orthophosphate + Pyruvate → Diphosphate, Pyrophosphate + Adenosine 5-monophosphate + Phosphoenolpyruvate + H+, proton  (chloroplast)
   Genes: Lj4g3v2375070.1
   Rhea 10756, 10757; KEGG R00206; MetaNetX MNXR103107

3. D-glyceraldehyde-3-phosphate:NADP+ oxidoreductase (phosphorylating), EC 1.2.1.13, 1.2.1.59
   NADPH + H+, proton + 3-Phospho-D-glyceroyl phosphate → NADP+ + Orthophosphate + Glyceraldehyde 3-phosphate  (chloroplast)
   Genes: ((Lj1g3v3385810.2 or Lj1g3v3943580.1) and Lj1g3v3385810.2) or (Lj1g3v3385810.2 and (Lj1g3v3385810.2 or Lj1g3v3943580.1))
   Rhea 10296, 10297; KEGG R01063; MetaNetX MNXR191945

4. D-glyceraldehyde-3-phosphate aldose-ketose-isomerase, EC 5.3.1.1
   Glyceraldehyde 3-phosphate ⇌ Dihydroxyacetone phosphate  (chloroplast)
   Genes: Lj1g3v4668040.1
   Rhea 18585, 18586; KEGG R01015; MetaNetX MNXR146574

5. D-fructose-1,6-bisphosphate D-glyceraldehyde-3-phosphate-lyase (glycerone-phosphate-forming), EC 4.1.2.13
   Fructose 1,6-bisphosphate ⇌ 4 H+, proton + Dihydroxyacetone phosphate + Glyceraldehyde 3-phosphate  (chloroplast)
   Genes: Lj3g3v3386710.1 or Lj4g3v1683080.1 or Lj5g3v2169570.1
   Rhea 14729, 14730; KEGG R01068; MetaNetX MNXR153519

6. D-Fructose 6-phosphate:D-glyceraldehyde-3-phosphate glycolaldehyde transferase, EC 2.2.1.1
   D-Fructose 6-phosphate + Glyceraldehyde 3-phosphate ⇌ 2 H+, proton + Xylulose 5-phosphate + Erythrose 4-phosphate  (chloroplast)
   Genes: Lj3g3v2737470.1 or Lj5g3v2292500.1
   Rhea 27626, 27627; KEGG R01067; MetaNetX MNXR106812

7. D-xylulose-5-phosphate:thiamin diphosphate glycolaldehydetransferase;, EC 2.2.1.1
   ThPP, Thiamine pyrophosphate + 2 H+, proton + Xylulose 5-phosphate ⇌ Glyceraldehyde 3-phosphate + alpha,beta-Dihydroxyethyl-TPP  (chloroplast)
   Genes: Lj3g3v2737470.1 or Lj5g3v2292500.1
   KEGG R06861; MetaNetX MNXR110598

8. D-sedoheptulose-7-phosphate:thiamin diphosphate glycolaldehydetransferase, EC 2.2.1.1
   ThPP, Thiamine pyrophosphate + 2 H+, proton + Sedoheptulose 7-phosphate ⇌ D-Ribose 5-phosphate + alpha,beta-Dihydroxyethyl-TPP  (chloroplast)
   Genes: Lj3g3v2737470.1 or Lj5g3v2292500.1
   KEGG R06863; MetaNetX MNXR143595

9. D-ribose-5-phosphate aldose-ketose-isomerase, EC 5.3.1.6
   D-Ribose 5-phosphate ⇌ Ribulose 5-phosphate  (chloroplast)
   KEGG R01056; MetaNetX MNXR189850

10. Ru5P kinase, EC 2.7.1.19
   Adenosine 5-triphosphate + Ribulose 5-phosphate → Adenosine 5-diphosphate + H+, proton + Ribulose 1,5-bisphosphate  (chloroplast)
   Genes: Lj2g3v1536250.1
   Rhea 19365, 19366; KEGG R01523; MetaNetX MNXR191166

11. ATP:3-phospho-D-glycerate 1-phosphotransferase, EC 2.7.2.3
   Adenosine 5-triphosphate + 3-Phosphoglycerate ⇌ Adenosine 5-diphosphate + 3-Phospho-D-glyceroyl phosphate  (chloroplast)
   Genes: Lj3g3v0950490.1 or Lj3g3v0950490.2 or Lj3g3v0950510.2
   Rhea 14801, 14802; KEGG R01512; MetaNetX MNXR191159

12. phosphate:oxaloacetate carboxy-lyase (adding phosphate;phosphoenolpyruvate-forming), EC 4.1.1.31
   Orthophosphate + Oxaloacetate + H+, proton → H2O, water + CO2, carbon dioxide + Phosphoenolpyruvate  (chloroplast)
   KEGG R00345; MetaNetX MNXR103096
   Note: Imported from aragem model, gpr from Uniprot

13. D-Fructose-1,6-bisphosphate 1-phosphohydrolase, EC 3.1.3.11
   H2O, water + Fructose 1,6-bisphosphate → Orthophosphate + 2 H+, proton + D-Fructose 6-phosphate  (chloroplast)
   Genes: Lj1g3v3438870.1
   Rhea 11064, 11065; KEGG R00762; MetaNetX MNXR147046

14. RuBisCO, EC 4.1.1.39
   H2O, water + CO2, carbon dioxide + Ribulose 1,5-bisphosphate → 2 H+, proton + 2 3-Phosphoglycerate + rubisco carboxylation/oxygenation constraint  (chloroplast)
   Genes: ((Lj0g3v0054319.1 or Ljchlorog3v0000040.1 or Ljmitog3v0000680.1 or lcl_NC_002694.1_prot_NP_084780.1_3) and RBCS1A) or ((Lj0g3v0054319.1 or Ljchlorog3v0000040.1 or Ljmitog3v0000680.1 or lcl_NC_002694.1_prot_NP_084780.1_3) and RBCS3B) or ((Lj0g3v0054319.1 or Ljchlorog3v0000040.1 or Ljmitog3v0000680.1 or lcl_NC_002694.1_prot_NP_084780.1_3) and RBCS2B) or ((Lj0g3v0054319.1 or Ljchlorog3v0000040.1 or Ljmitog3v0000680.1 or lcl_NC_002694.1_prot_NP_084780.1_3) and RBCS1B)
   Rhea 23124, 23125; KEGG R00024; MetaNetX MNXR191185

15. sedoheptulose 1,7-bisphosphate D-glyceraldehyde-3-phosphate-lyase, EC 4.1.2.13
   Sedoheptulose 1,7-bisphosphate ⇌ Dihydroxyacetone phosphate + Erythrose 4-phosphate  (chloroplast)
   Genes: Lj3g3v3386710.1 or Lj4g3v1683080.1 or Lj5g3v2169570.1
   Rhea 30167, 30168; KEGG R01829; MetaNetX MNXR146784

16. L-alanine:2-oxoglutarate aminotransferase, EC 2.6.1.2
   alpha-Ketoglutarate, 2-Oxoglutarate + L-Alanine ⇌ Pyruvate + Glutamate  (chloroplast)
   Genes: Lj2g3v1415440.1 or Lj2g3v1415440.2 or Lj2g3v1415440.3 or Lj3g3v2575550.1
   Rhea 19453, 19454; KEGG R00258; MetaNetX MNXR95698

17. L-Aspartate:2-oxoglutarate aminotransferase, EC 2.6.1.1
   alpha-Ketoglutarate, 2-Oxoglutarate + Aspartate ⇌ Glutamate + Oxaloacetate  (chloroplast)
   Genes: Lj4g3v2819890.1 or Lj5g3v0527640.1
   Rhea 21824, 21825; KEGG R00355; MetaNetX MNXR192556

18. (S)-malate:NAD+ oxidoreductase (decarboxylating), EC 1.1.1.38, 1.1.1.39
   NAD+ + Malate → NADH + CO2, carbon dioxide + Pyruvate  (chloroplast)
   Rhea 12653, 12654; KEGG R00214; MetaNetX MNXR101446
   Note: Imported from aragem model, gpr from Uniprot

Subsystem: Calvin-Benson cycle